One subsystem of Path2Models BMID000000141230, a genome-scale metabolic model of Spirosoma linguale (strain ATCC 33905 / DSM 74 / LMG 10896): 28 reactions and 55 genes.
The model assigns no subsystems; reactions are grouped by the KEGG pathway of their KEGG reaction, so a group may be only a fragment of its pathway. Arrows are two-way because the pipeline did not curate directions.

1. Succinate:CoA ligase (ADP-forming), EC 6.2.1.4, 6.2.1.5
   ADP + phosphate + succinyl-CoA(5-) <=> CoA + succinate(2-) + ATP  (intracellular)
   Genes: Slin_0981 or Slin_3229

2. Succinate:(acceptor) oxidoreductase, EC 1.3.5.1, 1.3.99.1
   H(+) + succinate(2-) + FAD <=> H(+) + FADH2 + fumarate(2-)  (intracellular)
   Genes: Slin_5009 or Slin_5010 or Slin_5011

3. (S)-malate hydro-lyase (fumarate-forming), EC 4.2.1.2
   H2O + fumarate(2-) <=> (S)-malate  (intracellular)
   Genes: Slin_2694 or MetaCyc_GHKB_2716_MONOMER

4. (S)-malate:NAD+ oxidoreductase, EC 1.1.1.299, 1.1.1.37, 1.1.1.38
   H(+) + NADH(2-) + oxaloacetate <=> NAD(+) + (S)-malate  (intracellular)
   Genes: Slin_4496

5. succinyl-CoA:malate CoA-transferase, EC 2.8.3.-
   succinyl-CoA(5-) + (S)-malate <=> (S)-malyl-CoA + succinate(2-)  (intracellular)
   Genes: Slin_0981 or Slin_3229

6. (S)-3-Hydroxybutanoyl-CoA:NAD+ oxidoreductase, EC 1.1.1.157, 1.1.1.211, 1.1.1.35
   H(+) + NADH(2-) + acetoacetyl-CoA(4-) <=> (S)-3-hydroxybutanoyl-CoA(4-) + NAD(+)  (intracellular)
   Genes: Slin_4424 or Slin_6109 or Slin_0070 or Slin_0612

7. (S)-3-Hydroxybutanoyl-CoA hydro-lyase, EC 4.2.1.-, 4.2.1.116, 4.2.1.17, 4.2.1.55
   H2O + crotonoyl-CoA(4-) <=> (S)-3-hydroxybutanoyl-CoA(4-)  (intracellular)
   Genes: Slin_1507 or Slin_6109 or MetaCyc_GHKB_630_MONOMER or MetaCyc_GHKB_1513_MONOMER or MetaCyc_GHKB_1567_MONOMER or MetaCyc_GHKB_4419_MONOMER

8. 5-methyltetrahydrofolate:NAD+ oxidoreductase, EC 1.5.1.20
   H(+) + NADH(2-) + (6R)-5,10-methylenetetrahydrofolate <=> 5-methyltetrahydrofolate(2-) + NAD(+)  (intracellular)
   Genes: Slin_1800 or MetaCyc_GHKB_1809_MONOMER

9. isocitrate hydro-lyase (cis-aconitate-forming), EC 4.2.1.3
   H2O + cis-aconitate(3-) <=> isocitrate(3-)  (intracellular)
   Genes: Slin_2025

10. Isocitrate:NADP+ oxidoreductase (decarboxylating), EC 1.1.1.42
   CO(2) + 2-oxoglutarate + NADPH <=> NADP(+) + isocitrate(3-)  (intracellular)
   Genes: Slin_3335 or Slin_4767

11. 5,10-methylenetetrahydrofolate:NADP+ oxidoreductase, EC 1.5.1.5
   (6R)-5,10-methylenetetrahydrofolate + NADP(+) <=> (6R)-5,10-methenyltetrahydrofolate + NADPH  (intracellular)
   Genes: Slin_1575 or MetaCyc_GHKB_1581_MONOMER

12. 5,10-Methenyltetrahydrofolate 5-hydrolase (decyclizing), EC 3.5.4.9, 6.3.4.3
   H2O + (6R)-5,10-methenyltetrahydrofolate <=> H(+) + 10-formyltetrahydrofolate(2-)  (intracellular)
   Genes: Slin_1575 or MetaCyc_GHKB_1581_MONOMER

13. Formate:tetrahydrofolate ligase (ADP-forming), EC 3.5.4.9, 6.3.4.3
   ATP + formate + (6S)-5,6,7,8-tetrahydrofolate <=> 10-formyltetrahydrofolate(2-) + ADP + phosphate  (intracellular)
   Genes: Slin_4818 or Slin_5447 or MetaCyc_GHKB_1581_MONOMER

14. citrate hydro-lyase (cis-aconitate-forming), EC 4.2.1.3, 4.2.1.4
   H2O + cis-aconitate(3-) <=> citrate  (intracellular)
   Genes: Slin_2025 or MetaCyc_GHKB_2035_MONOMER

15. acetyl-CoA:oxaloacetate C-acetyltransferase [(pro-S)-carboxymethyl-forming, ADP-phosphorylating], EC 2.3.3.8, 4.1.3.6
   CoA + citrate + ATP <=> acetyl-CoA(4-) + oxaloacetate + ADP + phosphate  (intracellular)
   Genes: Slin_5036

16. Acetate:CoA ligase (AMP-forming), EC 6.2.1.1
   diphosphate(3-) + AMP + acetyl-CoA(4-) <=> CoA + acetate + ATP  (intracellular)
   Genes: Slin_2042 or Slin_2894 or MetaCyc_GHKB_2052_MONOMER or MetaCyc_GHKB_2917_MONOMER

17. ATP:acetate phosphotransferase, EC 2.7.2.1, 2.7.2.15
   acetyl phosphate(2-) + ADP <=> acetate + ATP  (intracellular)

18. Acetyl-CoA:acetyl-CoA C-acetyltransferase, EC 2.3.1.16, 2.3.1.9
   CoA + acetoacetyl-CoA(4-) <=> 2 acetyl-CoA(4-)  (intracellular)
   Genes: Slin_2669 or Slin_6110

19. Acetyl-CoA:carbon-dioxide ligase (ADP-forming), EC 6.4.1.2
   H(+) + malonyl-CoA(5-) + ADP + phosphate <=> acetyl-CoA(4-) + ATP + bicarbonate  (intracellular)
   Genes: Slin_2715 or Slin_4392 or Slin_5245 or Slin_5246

20. Pyruvate:carbon-dioxide ligase (ADP-forming), EC 6.4.1.1
   pyruvate + ATP + bicarbonate <=> H(+) + oxaloacetate + ADP + phosphate  (intracellular)
   Genes: Slin_4454 or MetaCyc_GHKB_4486_MONOMER

21. Propanoyl-CoA:carbon-dioxide ligase (ADP-forming), EC 6.4.1.3
   H(+) + (S)-methylmalonyl-CoA(5-) + ADP + phosphate <=> ATP + bicarbonate + propionyl-CoA(4-)  (intracellular)
   Genes: Slin_1632

22. pyruvate:ferredoxin 2-oxidoreductase (CoA-acetylating), EC 1.2.7.-, 1.2.7.1
   H(+) + CO(2) + reduced ferredoxin + acetyl-CoA(4-) <=> CoA + oxidized ferredoxin + pyruvate  (intracellular)
   Genes: Slin_0529 or Slin_5165 or Slin_5509 or Slin_5752 or Slin_6035

23. 2-oxoglutarate:ferredoxin oxidoreductase (decarboxylating), EC 1.2.7.3
   2 H(+) + CO(2) + 2 reduced ferredoxin + succinyl-CoA(5-) <=> CoA + 2 oxidized ferredoxin + 2-oxoglutarate  (intracellular)
   Genes: Slin_1356 or Slin_5027 or Slin_5028 or Slin_5752 or Slin_6035

24. ATP:pyruvate,water phosphotransferase, EC 2.7.9.2
   H2O + pyruvate + ATP <=> 2 H(+) + AMP + phosphoenolpyruvate + phosphate  (intracellular)
   Genes: Slin_4063

25. acetyl-CoA:phosphate acetyltransferase, EC 2.3.1.8
   CoA + acetyl phosphate(2-) <=> acetyl-CoA(4-) + phosphate  (intracellular)
   Genes: MetaCyc_GHKB_2934_MONOMER

26. (R)-Methylmalonyl-CoA CoA-carbonylmutase, EC 5.4.99.2
   succinyl-CoA(5-) <=> (R)-methylmalonyl-CoA(5-)  (intracellular)
   Genes: Slin_2256 or Slin_6640 or Slin_6641

27. Methylmalonyl-CoA epimerase, EC 5.1.99.1
   (R)-methylmalonyl-CoA(5-) <=> (S)-methylmalonyl-CoA(5-)  (intracellular)
   Genes: Slin_5823

28. 3-Hydroxypropionyl-CoA hydro-lyase, EC 4.2.1.116, 4.2.1.17
   H2O + acryloyl-CoA(4-) <=> 3-hydroxypropanoyl-CoA(4-)  (intracellular)
   Genes: Slin_1507 or Slin_6109

Genes: Slin_2042, Slin_2894, MetaCyc_GHKB_2052_MONOMER, MetaCyc_GHKB_2917_MONOMER, Slin_0981, Slin_3229, Slin_2694, MetaCyc_GHKB_2716_MONOMER, Slin_2025, MetaCyc_GHKB_2035_MONOMER, Slin_4496, Slin_4454, MetaCyc_GHKB_4486_MONOMER, Slin_4424, Slin_6109, Slin_0070, Slin_0612, Slin_1507, MetaCyc_GHKB_630_MONOMER, MetaCyc_GHKB_1513_MONOMER, MetaCyc_GHKB_1567_MONOMER, MetaCyc_GHKB_4419_MONOMER, Slin_2669, Slin_6110, Slin_2256, Slin_6640, Slin_6641, Slin_5823, Slin_1632, Slin_3335, Slin_4767, Slin_2715, Slin_4392, Slin_5245, Slin_5246, Slin_5009, Slin_5010, Slin_5011, Slin_1800, MetaCyc_GHKB_1809_MONOMER, Slin_1575, MetaCyc_GHKB_1581_MONOMER, Slin_4818, Slin_5447, Slin_0529, Slin_5165, Slin_5509, Slin_5752, Slin_6035, Slin_5036, Slin_4063, Slin_1356, Slin_5027, Slin_5028, MetaCyc_GHKB_2934_MONOMER

Subsystem: Carbon fixation pathways in prokaryotes